One subsystem of B2M17 (sirno/niche_expansion_data), a genome-scale metabolic model of an organism or community that the file does not name: 19 reactions and 20 genes.
The model file names no subsystems; reactions are grouped by the subsystem or pathway that their identifiers have in BiGG, VMH, KEGG or MetaCyc, so a group may be only a fragment of its pathway.

- D-Erythrose 4-phosphate + H2O + Phosphoenolpyruvate => 2-Dehydro-3-deoxy-D-arabino-heptonate 7-phosphate + Phosphate in the cytosol. 3-deoxy-D-arabino-heptulosonate 7-phosphate synthetase (EC 2.5.1.54), encoded by SEED_fig_6666666_304719_peg_2135.
- 2-Dehydro-3-deoxy-D-arabino-heptonate 7-phosphate => 3-Dehydroquinate + Phosphate in the cytosol. 3-dehydroquinate synthase (EC 4.2.3.4), encoded by SEED_fig_6666666_304719_peg_1017 or SEED_fig_6666666_304719_peg_3297.
- 3-Dehydroquinate => 3-Dehydroshikimate + H2O in the cytosol. 3-dehydroquinate dehydratase, irreversible (EC 4.2.1.10), encoded by SEED_fig_6666666_304719_peg_2722.
- 3-Dehydroshikimate + H+ + NADPH <=> NADP+ + Shikimate in the cytosol. Shikimate dehydrogenase (EC 1.1.1.282), encoded by SEED_fig_6666666_304719_peg_267.
- ATP + Shikimate => ADP + H+ + Shikimate 5-phosphate in the cytosol. Shikimate kinase (EC 2.7.1.71), encoded by SEED_fig_6666666_304719_peg_3297.
- Phosphoenolpyruvate + Shikimate 5-phosphate <=> 5-O-(1-Carboxyvinyl)-3-phosphoshikimate + Phosphate in the cytosol. 3-phosphoshikimate 1-carboxyvinyltransferase (EC 2.5.1.19), encoded by SEED_fig_6666666_304719_peg_1474.
- 5-O-(1-Carboxyvinyl)-3-phosphoshikimate => Chorismate + Phosphate in the cytosol. Chorismate synthase (EC 4.2.3.5), encoded by SEED_fig_6666666_304719_peg_1787.
- Chorismate + L-Glutamine => Anthranilate + L-Glutamate + H+ + Pyruvate in the cytosol. Anthranilate synthase (EC 4.1.3.27), encoded by SEED_fig_6666666_304719_peg_304 or SEED_fig_6666666_304719_peg_305 or SEED_fig_6666666_304719_peg_306 or (SEED_fig_6666666_304719_peg_304 and SEED_fig_6666666_304719_peg_305).
- Anthranilate + 5-Phospho-alpha-D-ribose 1-diphosphate => Diphosphate + N-(5-Phospho-D-ribosyl)anthranilate in the cytosol. Anthranilate phosphoribosyltransferase (EC 2.4.2.18), encoded by SEED_fig_6666666_304719_peg_304 or SEED_fig_6666666_304719_peg_306.
- N-(5-Phospho-D-ribosyl)anthranilate => 1-(2-Carboxyphenylamino)-1-deoxy-D-ribulose 5-phosphate in the cytosol. Phosphoribosylanthranilate isomerase (irreversible) (EC 5.3.1.24), encoded by SEED_fig_6666666_304719_peg_309.
- 1-(2-Carboxyphenylamino)-1-deoxy-D-ribulose 5-phosphate + H+ => C'-(3-Indolyl)-glycerol 3-phosphate + CO2 + H2O in the cytosol. Indole-3-glycerol-phosphate synthase (EC 4.1.1.48), encoded by SEED_fig_6666666_304719_peg_305 or SEED_fig_6666666_304719_peg_308.
- C'-(3-Indolyl)-glycerol 3-phosphate + L-Serine => Glyceraldehyde 3-phosphate + H2O + L-Tryptophan in the cytosol. Tryptophan synthase (indoleglycerol phosphate) (EC 4.2.1.20), encoded by SEED_fig_6666666_304719_peg_310 or SEED_fig_6666666_304719_peg_311 or (SEED_fig_6666666_304719_peg_310 and SEED_fig_6666666_304719_peg_311).
- C'-(3-Indolyl)-glycerol 3-phosphate => Glyceraldehyde 3-phosphate + Indole in the cytosol. Tryptophan synthase (indoleglycerol phosphate) (EC 4.2.1.20), encoded by SEED_fig_6666666_304719_peg_310 or SEED_fig_6666666_304719_peg_311.
- Indole + L-Serine => H2O + L-Tryptophan in the cytosol. Tryptophan synthase (indole) (EC 4.2.1.20), encoded by SEED_fig_6666666_304719_peg_310.
- 2-Oxoglutarate + L-Phenylalanine <=> L-Glutamate + Phenylpyruvate in the cytosol. Phenylalanine transaminase (EC 2.6.1.9), encoded by SEED_fig_6666666_304719_peg_1 or SEED_fig_6666666_304719_peg_1335 or SEED_fig_6666666_304719_peg_2137 or SEED_fig_6666666_304719_peg_767.
- 2-Oxoglutarate + L-Tyrosine <=> 3-(4-Hydroxyphenyl)pyruvate + L-Glutamate in the cytosol. Tyrosine transaminase (EC 2.6.1.1, 2.6.1.5, 2.6.1.57), encoded by SEED_fig_6666666_304719_peg_1 or SEED_fig_6666666_304719_peg_1335 or SEED_fig_6666666_304719_peg_2137 or SEED_fig_6666666_304719_peg_767.
- Chorismate => Prephenate in the cytosol. Chorismate mutase (EC 5.4.99.5), encoded by SEED_fig_6666666_304719_peg_2135 or SEED_fig_6666666_304719_peg_2138.
- NAD+ + Prephenate => 3-(4-Hydroxyphenyl)pyruvate + CO2 + NADH in the cytosol. Prephenate dehydrogenase (EC 1.3.1.12), encoded by SEED_fig_6666666_304719_peg_2136.
- H+ + Prephenate => CO2 + H2O + Phenylpyruvate in the cytosol. Prephenate dehydratase (EC 4.2.1.91), encoded by SEED_fig_6666666_304719_peg_2138.

Subsystem: Tyrosine, Tryptophan, and Phenylalanine Metabolism